Cardiolipin Biosynthesis CL(18:0/20:3(11Z,14Z,17Z)/14:0/18:4(6Z,9Z,12Z,15Z)) (SMP0213183)

Organism: Homo sapiens
Category: Metabolite Pathway / Metabolic

Description
Cardiolipin (CL) is an important component of the inner mitochondrial membrane where it constitutes about 20% of the total lipid composition. It is essential for the optimal function of numerous enzymes that are involved in mitochondrial energy metabolism (Wikipedia). Cardiolipin biosynthesis occurs mainly in the mitochondria, but there also exists an alternative synthesis route for CDP-diacylglycerol that takes place in the endoplasmic reticulum. This second route may supplement this pathway. All membrane-localized enzymes are coloured dark green in the image. First, dihydroxyacetone phosphate (or glycerone phosphate) from glycolysis is used by the cytosolic enzyme glycerol-3-phosphate dehydrogenase [NAD(+)] to synthesize sn-glycerol 3-phosphate. Second, the mitochondrial outer membrane enzyme glycerol-3-phosphate acyltransferase esterifies an acyl-group to the sn-1 position of sn-glycerol 3-phosphate to form 1-acyl-sn-glycerol 3-phosphate (lysophosphatidic acid or LPA). Third, the enzyme 1-acyl-sn-glycerol-3-phosphate acyltransferase converts LPA into phosphatidic acid (PA or 1,2-diacyl-sn-glycerol 3-phosphate) by esterifying an acyl-group to the sn-2 position of the glycerol backbone. PA is then transferred to the inner mitochondrial membrane to continue cardiolipin synthesis. Fourth, magnesium-dependent phosphatidate cytidylyltransferase catalyzes the conversion of PA into CDP-diacylglycerol. Fifth, CDP-diacylglycerol--glycerol-3-phosphate 3-phosphatidyltransferase synthesizes phosphatidylglycerophosphate (PGP). Sixth, phosphatidylglycerophosphatase and protein-tyrosine phosphatase dephosphorylates PGP to form phosphatidylglycerol (PG). Last, cardiolipin synthase catalyzes the synthesis of cardiolipin by transferring a phosphatidyl group from a second CDP-diacylglycerol to PG. It requires a divalent metal cation cofactor.

Reactions among these elements
1. Dihydroxyacetone phosphate + NADH => Glycerol 3-phosphate + NAD; catalysed by Glycerol-3-phosphate dehydrogenase [NAD(+)], cytoplasmic (GPD1)

Proteins
Glycerol-3-phosphate dehydrogenase [NAD(+)], cytoplasmic (GPD1, P21695); 1-Acyl-sn-glycerol-3-phosphate acyltransferase epsilon (AGPAT5, Q9NUQ2); Phosphatidate cytidylyltransferase 2 (CDS2, O95674); CDP-diacylglycerol--glycerol-3-phosphate 3-phosphatidyltransferase, mitochondrial (PGS1, Q32NB8); Phosphatidylglycerophosphatase and protein-tyrosine phosphatase 1 (PTPMT1, Q8WUK0); Cardiolipin synthase (CRLS1, Q9UJA2); Glycerol-3-phosphate acyltransferase

Genes in the diagram
GPAM

Metabolites
Coenzyme A; Cytidine monophosphate; Cytidine triphosphate; Dihydroxyacetone phosphate; Eicosatrienoyl-CoA; Glycerol 3-phosphate; Heptadecanoyl-CoA; Hydrogen Ion; LysoPA(18:0/0:0); NAD; NADH; PG(16:0/16:0); Phosphate; Pyrophosphate; Water

References
PMID 16678169, PMID 21173190, PMID 22409430, PMID 18238778, PMID 16460752, PMID 24549054, PMID 7772607, PMID 14702039, PMID 17974005